A KEGG organism pathway
Organism: Arvicola amphibius (Eurasian water vole) (Eukaryotes > Animals > Mammals > Rodents)
Derived from the reference map by orthology, which does not show that the pathway is active here.

## Reaction sequence 1
1) UDP-N-acetyl-alpha-D-glucosamine => N-Acetyl-D-mannosamine. UDP-N-acetyl-alpha-D-glucosamine + H2O <=> N-Acetyl-D-mannosamine + UDP (R00414, EC 3.2.1.183). Catalysed by bifunctional UDP-N-acetylglucosamine 2-epimerase / N-acetylmannosamine kinase: Gne (119825908).
2) N-Acetyl-D-mannosamine => N-Acetyl-D-mannosamine 6-phosphate. ATP + N-Acetyl-D-mannosamine <=> ADP + N-Acetyl-D-mannosamine 6-phosphate (R02705, EC 2.7.1.60). Catalysed by bifunctional UDP-N-acetylglucosamine 2-epimerase / N-acetylmannosamine kinase: Gne.
3) N-Acetyl-D-mannosamine 6-phosphate => N-Acetylneuraminate 9-phosphate. N-Acetylneuraminate 9-phosphate + Orthophosphate <=> N-Acetyl-D-mannosamine 6-phosphate + Phosphoenolpyruvate + H2O (R04435, EC 2.5.1.56, 2.5.1.57). Catalysed by sialic acid synthase: Nans (119826497).
4) N-Acetylneuraminate 9-phosphate => N-Acetylneuraminate. N-Acetylneuraminate 9-phosphate + H2O <=> N-Acetylneuraminate + Orthophosphate (R01805, EC 3.1.3.29). Catalysed by N-acylneuraminate-9-phosphatase: 119805574, Nanp (119815744).
5) N-Acetylneuraminate <=> CMP-N-acetylneuraminate. CTP + N-Acetylneuraminate <=> Diphosphate + CMP-N-acetylneuraminate (R01117, EC 2.7.7.43). Catalysed by N-acylneuraminate/3-deoxy-D-glycero-D-galacto-nononate cytidylyltransferase: Cmas (119806711).
6) CMP-N-acetylneuraminate <=> CMP-N-glycoloylneuraminate. CMP-N-acetylneuraminate + 2 Ferrocytochrome b5 + Oxygen + 2 H+ <=> CMP-N-glycoloylneuraminate + 2 Ferricytochrome b5 + H2O (R01115, EC 1.14.18.2). Catalysed by CMP-N-acetylneuraminate monooxygenase: 119817400.

## Reaction sequence 2
1) D-Fructose 6-phosphate => D-Glucosamine 6-phosphate. L-Glutamine + D-Fructose 6-phosphate <=> L-Glutamate + D-Glucosamine 6-phosphate (R00768, EC 2.6.1.16). Catalysed by glutamine---fructose-6-phosphate transaminase (isomerizing): Gfpt1 (119806840), Gfpt2 (119812571).
2) D-Glucosamine 6-phosphate => N-Acetyl-D-glucosamine 6-phosphate. Acetyl-CoA + D-Glucosamine 6-phosphate <=> CoA + N-Acetyl-D-glucosamine 6-phosphate (R02058, EC 2.3.1.4). Catalysed by glucosamine-phosphate N-acetyltransferase: Gnpnat1 (119799957), 119817041.
3) N-Acetyl-D-glucosamine 6-phosphate <=> N-Acetyl-alpha-D-glucosamine 1-phosphate (R08193, EC 5.4.2.3). Catalysed by phosphoacetylglucosamine mutase: Pgm3 (119810472).
4) N-Acetyl-alpha-D-glucosamine 1-phosphate => UDP-N-acetyl-alpha-D-glucosamine. UTP + N-Acetyl-alpha-D-glucosamine 1-phosphate <=> Diphosphate + UDP-N-acetyl-alpha-D-glucosamine (R00416, EC 2.7.7.23). Catalysed by UDP-N-acetylglucosamine/UDP-N-acetylgalactosamine diphosphorylase: Uap1l1 (119819063), Uap1 (119827472).

## Reaction sequence 3
1) alpha-D-Glucose => alpha-D-Glucose 6-phosphate. ATP + alpha-D-Glucose <=> ADP + alpha-D-Glucose 6-phosphate (R01786, EC 2.7.1.1, 2.7.1.2). Catalysed by hexokinase: Hk2 (119806784), Hk3 (119817811), Hk1 (119822689), Hkdc1 (119822980); glucokinase: Gck (119820164).
2) alpha-D-Glucose 6-phosphate => D-Glucose 1-phosphate. D-Glucose 1-phosphate <=> alpha-D-Glucose 6-phosphate (R00959, EC 5.4.2.2). Catalysed by phosphoglucomutase: Pgm1 (119816454); phosphoglucomutase / phosphopentomutase: Pgm2 (119801435).
3) D-Glucose 1-phosphate => UDP-glucose. UTP + D-Glucose 1-phosphate <=> Diphosphate + UDP-glucose (R00289, EC 2.7.7.9). Catalysed by UTP--glucose-1-phosphate uridylyltransferase: Ugp2 (119826384).

## Reaction sequence 4
1) D-Mannose => D-Mannose 6-phosphate. ATP + D-Mannose <=> ADP + D-Mannose 6-phosphate (R01326, EC 2.7.1.1). Catalysed by hexokinase: Hk2, Hk3, Hk1, Hkdc1.
2) D-Mannose 6-phosphate <=> D-Mannose 1-phosphate (R01818, EC 5.4.2.8). Catalysed by phosphomannomutase: Pmm2 (119811316), Pmm1 (119823156).
3) D-Mannose 1-phosphate => GDP-mannose. GTP + D-Mannose 1-phosphate <=> Diphosphate + GDP-mannose (R00885, EC 2.7.7.13). Catalysed by mannose-1-phosphate guanylyltransferase: Gmppb (119809749), Gmppa (119821965).

## Reaction sequence 5
1) alpha-D-Galactose => alpha-D-Galactose 1-phosphate. ATP + alpha-D-Galactose <=> ADP + alpha-D-Galactose 1-phosphate (R01092, EC 2.7.1.6). Catalysed by galactokinase: Galk1 (119812430).
2) alpha-D-Galactose 1-phosphate => UDP-alpha-D-galactose. UDP-glucose + alpha-D-Galactose 1-phosphate <=> D-Glucose 1-phosphate + UDP-alpha-D-galactose (R00955, EC 2.7.7.12). Catalysed by UDPglucose--hexose-1-phosphate uridylyltransferase: Galt (119826710).

## Reaction sequence 6
1) GDP-mannose => GDP-4-dehydro-6-deoxy-D-mannose. GDP-mannose <=> GDP-4-dehydro-6-deoxy-D-mannose + H2O (R00888, EC 4.2.1.47). Catalysed by GDPmannose 4,6-dehydratase: Gmds (119816990).
2) GDP-4-dehydro-6-deoxy-D-mannose => GDP-L-fucose. GDP-L-fucose + NADP+ <=> GDP-4-dehydro-6-deoxy-D-mannose + NADPH + H+ (R05692, EC 1.1.1.271). Catalysed by GDP-L-fucose synthase: Gfus (119822959).

## Reaction sequence 7
1) L-Fucose => L-Fucose 1-phosphate. ATP + L-Fucose <=> ADP + L-Fucose 1-phosphate (R03161, EC 2.7.1.52). Catalysed by fucokinase: Fcsk (119801916).
2) L-Fucose 1-phosphate => GDP-L-fucose. GTP + L-Fucose 1-phosphate <=> Diphosphate + GDP-L-fucose (R01951, EC 2.7.7.30). Catalysed by fucose-1-phosphate guanylyltransferase: Fpgt (119801277).

## Reaction sequence 8 (genes listed for only part of it)
1) UDP-glucose => UDP-glucuronate. UDP-glucose + H2O + 2 NAD+ <=> UDP-glucuronate + 2 NADH + 2 H+ (R00286, EC 1.1.1.22). Catalysed by UDPglucose 6-dehydrogenase: Ugdh (119811321).
2) UDP-glucuronate => UDP-D-xylose. UDP-glucuronate <=> UDP-D-xylose + CO2 (R01384, EC 4.1.1.35). Catalysed by UDP-glucuronate decarboxylase: Uxs1 (119823844).
3) UDP-D-xylose <=> UDP-L-arabinose. Reaction R01473. No gene is listed for this step.

## Further reactions
dTDP-glucose => dTDP-4-oxo-6-deoxy-D-glucose. dTDP-glucose <=> dTDP-4-oxo-6-deoxy-D-glucose + H2O (R06513, EC 4.2.1.46). Catalysed by dTDP-glucose 4,6-dehydratase: Tgds (119800085).
D-Fructose 6-phosphate <=> D-Mannose 6-phosphate. D-Mannose 6-phosphate <=> D-Fructose 6-phosphate (R00772, EC 5.3.1.8). Catalysed by mannose-6-phosphate isomerase: Mpi (119808961).
N-Acetyl-alpha-D-galactosamine 1-phosphate => UDP-N-acetyl-D-galactosamine. UTP + N-Acetyl-alpha-D-galactosamine 1-phosphate <=> Diphosphate + UDP-N-acetyl-D-galactosamine (R10183, EC 2.7.7.83). Catalysed by UDP-N-acetylglucosamine/UDP-N-acetylgalactosamine diphosphorylase: Uap1l1, Uap1.
D-Mannose 6-phosphate => 3-Deoxy-D-glycero-D-galacto-non-2-ulopyranosonate 9-phosphate. Phosphoenolpyruvate + D-Mannose 6-phosphate + H2O <=> 3-Deoxy-D-glycero-D-galacto-non-2-ulopyranosonate 9-phosphate + Orthophosphate (R11439, EC 2.5.1.132). Catalysed by sialic acid synthase: Nans.
3-Deoxy-D-glycero-D-galacto-non-2-ulopyranosonate => CMP-3-deoxy-D-glycero-D-galacto-non-2-ulopyranosonate. CTP + 3-Deoxy-D-glycero-D-galacto-non-2-ulopyranosonate <=> Diphosphate + CMP-3-deoxy-D-glycero-D-galacto-non-2-ulopyranosonate (R11441, EC 2.7.7.92). Catalysed by N-acylneuraminate/3-deoxy-D-glycero-D-galacto-nononate cytidylyltransferase: Cmas.
myo-Inositol => D-Glucuronate. myo-Inositol + Oxygen <=> D-Glucuronate + H2O (R01184, EC 1.13.99.1). Catalysed by inositol oxygenase: Miox (119823621).
N-Acetyl-D-glucosamine => N-Acetyl-D-glucosamine 6-phosphate. ATP + N-Acetyl-D-glucosamine <=> ADP + N-Acetyl-D-glucosamine 6-phosphate (R01201, EC 2.7.1.59). Catalysed by N-acetylglucosamine kinase: Nagk (119808240).
UDP-glucose <=> UDP-alpha-D-galactose (R00291, EC 5.1.3.2). Catalysed by UDP-glucose 4-epimerase: Gale (119817455).
alpha-D-Glucose 6-phosphate <=> D-Fructose 6-phosphate (R13199, EC 5.3.1.9). Catalysed by glucose-6-phosphate isomerase: Gpi (119820359).
D-Fructose => D-Fructose 6-phosphate. ATP + D-Fructose <=> ADP + D-Fructose 6-phosphate (R00760, EC 2.7.1.1). Catalysed by hexokinase: Hk2, Hk3, Hk1, Hkdc1.
D-Glucosamine => D-Glucosamine 6-phosphate. ATP + D-Glucosamine <=> ADP + D-Glucosamine 6-phosphate (R01961, EC 2.7.1.1). Catalysed by hexokinase: Hk2, Hk3, Hk1, Hkdc1.
N-Acetyl-D-galactosamine => N-Acetyl-alpha-D-galactosamine 1-phosphate. N-Acetyl-D-galactosamine + ATP <=> N-Acetyl-alpha-D-galactosamine 1-phosphate + ADP (R08967, EC 2.7.1.157). Catalysed by N-acetylgalactosamine kinase: Galk2 (119814350).

Name of this pathway: Biosynthesis of nucleotide sugars - Arvicola amphibius (Eurasian water vole)
KEGG pathway aamp01250
Class: Pathway map

## Modules complete in this genome
UDP-Glc biosynthesis, Glc => UDP-Glc (M00549)
UDP-Gal biosynthesis, Gal => UDP-Gal (M00554)
UDP-GlcNAc biosynthesis, eukaryotes, Fru-6P => UDP-GlcNAc (M00892)
CMP-Neu5Ac/Neu5Gc biosynthesis, animals, UDP-GlcNAc => CMP-Neu5Ac => CMP-Neu5Gc (M00955)
GDP-L-Fuc biosynthesis, GDP-Man => GDP-L-Fuc (M01016)
UDP-GlcNAc biosynthesis, GlcNAc => UDP-GlcNAc (M01003)
GDP-Man biosynthesis, Man => GDP-Man (M01015)
GDP-L-Fuc biosynthesis, L-Fuc => GDP-L-Fuc (M01001)
GDP-Man biosynthesis, Fru-6P => GDP-Man (M01000)
